Organism: Escherichia coli
Category: Metabolic

Summary:
Phospholipids are membrane components in E. coli. The major phospholipids of E. coli are phosphatidylethanolamine, phosphatidylglycerol and cardiolipin. All phospholipids contain sn-glycerol-3-phosphate esterified with fatty acids at the sn-1 and sn-2 positions. The reaction starts from a glycerone phosphate (dihydroxyacetone phosphate) produced in glycolysis. The glycerone phosphate is transformed to a sn-glycerol 3-phosphate (glycerol 3 phosphate) by NADPH driven glycerol-3-phosphate dehydrogenase. Sn-glycerol 3-phosphate is transformed to a 1-acyl-sn-glycerol 3-phosphate(1-oleyl-2-lyso-phosphatidate , 1-palmitoylglycerol 3-phosphate , 1-stearoyl-sn-glycerol 3-phosphate). This can be achieve by a sn-glycerol-3-phosphate 1-0-acyltransferase that interacts either with a long-chain acyl-CoA or with an acyl-[acp]. The 1-acyl-sn-glycerol 3-phosphate is transformed into a 1,2-diacyl-sn-glycerol 3-phosphate through a 1-acylglycerol-3-phosphate O-acyltransferase. This compound is then converted into a CPD-diacylglycerol through a CTP (phosphatidate cytididyltransferase. CPD-diacylglycerol can be transformed either to a L-1-phosphatidylserine or a L-1-phosphatidylglycerol-phosphate through a phosphatidylserine synthase or a phosphatidylglycerophosphate synthase respectively. The L-1-phosphatidylserine transforms into L-1-phosphatidylethanolamine through a phosphatidylserine decarboxylase, o the other hand L-1-phosphatidylglycerol-phosphate gets transformed into a L-1-phosphatidyl-glycerol through a phosphatidylglycerophosphatase. These 2 products combines produce a cardiolipin and a ethanolamine. The L-1 phosphatidyl-glycerol can also interact with cardiolipin synthase resulting in a glycerol and a cardiolipin.

References:
PMID 26443744

Pathway: Phospholipid Biosynthesis CL(10:0/16:1(11Z)/23:1(11Z)/23:1(9Z)) (PW757039)